Microbial metabolism in diverse environments - Eucalyptus grandis (rose gum) (part 1 of 2)
KEGG pathway egr01120
Organism: Eucalyptus grandis (rose gum) (Eukaryotes > Plants > Eudicots > Myrtle family)
Genes are placed on KEGG's reference pathway by orthology. The organism may not use every step.
Class: Pathway map

[Reductive pentose phosphate cycle (Calvin cycle) (module M00165, complete in this genome)]
Step 1: CO2 + D-Ribulose 1,5-bisphosphate <=> 3-Phospho-D-glycerate. D-Ribulose 1,5-bisphosphate + CO2 + H2O <=> 2 3-Phospho-D-glycerate (R00024, EC 4.1.1.39). Catalysed by ribulose-bisphosphate carboxylase large chain: 120293752, 120295293, rbcL (9829664); ribulose-bisphosphate carboxylase small chain: 104422107, 104425787, 104433278, 104435953, 120293853.
Step 2: 3-Phospho-D-glycerate <=> 3-Phospho-D-glyceroyl phosphate. ATP + 3-Phospho-D-glycerate <=> ADP + 3-Phospho-D-glyceroyl phosphate (R01512, EC 2.7.2.3). Catalysed by phosphoglycerate kinase: 104439613, 104448686, 104451033.
Step 3: 3-Phospho-D-glyceroyl phosphate <=> D-Glyceraldehyde 3-phosphate. D-Glyceraldehyde 3-phosphate + Orthophosphate + NAD+ <=> 3-Phospho-D-glyceroyl phosphate + NADH + H+ (R01061, EC 1.2.1.12). Catalysed by glyceraldehyde 3-phosphate dehydrogenase (phosphorylating): 104415712, 104417117, 104422675, 104423920, 104451034, 120287593. Alternatively: D-Glyceraldehyde 3-phosphate + Orthophosphate + NADP+ <=> 3-Phospho-D-glyceroyl phosphate + NADPH + H+ (R01063, EC 1.2.1.13). Catalysed by glyceraldehyde-3-phosphate dehydrogenase (NADP+) (phosphorylating): 104419073, 104448945.
Step 4: D-Glyceraldehyde 3-phosphate <=> Glycerone phosphate (R01015, EC 5.3.1.1). Catalysed by triosephosphate isomerase (TIM): 104418911, 104420884, 104422491.
Step 5: D-Glyceraldehyde 3-phosphate + Glycerone phosphate <=> D-Fructose 1,6-bisphosphate. D-Fructose 1,6-bisphosphate <=> Glycerone phosphate + D-Glyceraldehyde 3-phosphate (R01068, EC 4.1.2.13). Catalysed by fructose-bisphosphate aldolase, class I: 104418880, 104425668, 104433167, 104434011, 104438376, 104449094, 104453379, 104456250, 120286975, 120286981, 120286985, 120286990, 120294513.
Step 6: D-Fructose 1,6-bisphosphate <=> D-Fructose 6-phosphate. D-Fructose 1,6-bisphosphate + H2O <=> D-Fructose 6-phosphate + Orthophosphate (R00762, EC 3.1.3.11). Catalysed by fructose-1,6-bisphosphatase I: 104419879, 104433100, 104433102, 104449602.
Step 7: D-Fructose 6-phosphate + D-Glyceraldehyde 3-phosphate <=> D-Erythrose 4-phosphate + D-Xylulose 5-phosphate (R01067, EC 2.2.1.1). Catalysed by transketolase: 104421781, 104442251, 104442252.
Step 8: D-Erythrose 4-phosphate + Glycerone phosphate <=> Sedoheptulose 1,7-bisphosphate. Sedoheptulose 1,7-bisphosphate <=> Glycerone phosphate + D-Erythrose 4-phosphate (R01829, EC 4.1.2.13). Catalysed by fructose-bisphosphate aldolase, class I: 104418880, 104425668, 104433167, 104434011, 104438376, 104449094, 104453379, 104456250, 120286975, 120286981, 120286985, 120286990, 120294513.
Step 9: From the product of step 7: D-Erythrose 4-phosphate + D-Fructose 6-phosphate <=> Sedoheptulose 7-phosphate + D-Glyceraldehyde 3-phosphate. Sedoheptulose 7-phosphate + D-Glyceraldehyde 3-phosphate <=> D-Erythrose 4-phosphate + D-Fructose 6-phosphate (R08575, EC 2.2.1.2). Catalysed by transaldolase: 104441884, 104453564.
Step 10: From the product of step 8: Sedoheptulose 1,7-bisphosphate <=> Sedoheptulose 7-phosphate. Sedoheptulose 1,7-bisphosphate + H2O <=> Sedoheptulose 7-phosphate + Orthophosphate (R01845, EC 3.1.3.37). Catalysed by sedoheptulose-bisphosphatase: 104421115.
Step 11: Sedoheptulose 7-phosphate + D-Glyceraldehyde 3-phosphate <=> D-Ribose 5-phosphate + D-Xylulose 5-phosphate (R01641, EC 2.2.1.1). Catalysed by transketolase: 104421781, 104442251, 104442252.
Step 12: D-Ribose 5-phosphate <=> D-Ribulose 5-phosphate (R01056, EC 5.3.1.6). Catalysed by ribose 5-phosphate isomerase A: 104432508, 104441239, 104453734.
Step 13: From the product of step 11: D-Xylulose 5-phosphate <=> D-Ribulose 5-phosphate. D-Ribulose 5-phosphate <=> D-Xylulose 5-phosphate (R01529, EC 5.1.3.1). Catalysed by ribulose-phosphate 3-epimerase: 104419149, 104420003, 104425987.
Step 14: D-Ribulose 5-phosphate <=> D-Ribulose 1,5-bisphosphate. ATP + D-Ribulose 5-phosphate <=> ADP + D-Ribulose 1,5-bisphosphate (R01523, EC 2.7.1.19). Catalysed by phosphoribulokinase: 104442381, 104444259.

[Pentose phosphate pathway (Pentose phosphate cycle) (module M00004, complete in this genome)]
Step 1: beta-D-Glucose 6-phosphate <=> D-Glucono-1,5-lactone 6-phosphate. beta-D-Glucose 6-phosphate + NADP+ <=> D-Glucono-1,5-lactone 6-phosphate + NADPH + H+ (R02736, EC 1.1.1.363, 1.1.1.49). Catalysed by glucose-6-phosphate 1-dehydrogenase: 104415659, 104419171, 104424650, 104456597, 104456888. Alternatively: beta-D-Glucose 6-phosphate + NAD+ <=> D-Glucono-1,5-lactone 6-phosphate + NADH + H+ (R10907, EC 1.1.1.363). Catalysed by glucose-6-phosphate 1-dehydrogenase: 104415659, 104419171, 104424650, 104456597, 104456888.
Step 2: D-Glucono-1,5-lactone 6-phosphate <=> 6-Phospho-D-gluconate. D-Glucono-1,5-lactone 6-phosphate + H2O <=> 6-Phospho-D-gluconate (R02035, EC 3.1.1.31). Catalysed by 6-phosphogluconolactonase: 104424233, 104424538, 104433369, 104437462, 104453882.
Step 3: 6-Phospho-D-gluconate <=> D-Ribulose 5-phosphate. 6-Phospho-D-gluconate + NADP+ <=> D-Ribulose 5-phosphate + CO2 + NADPH + H+ (R01528, EC 1.1.1.44). Catalysed by 6-phosphogluconate dehydrogenase: 104419470, 104443108. Alternatively: 6-Phospho-D-gluconate + NAD+ <=> D-Ribulose 5-phosphate + CO2 + NADH + H+ (R10221, EC 1.1.1.343). Catalysed by 6-phosphogluconate dehydrogenase: 104419470, 104443108.
Step 4: D-Ribulose 5-phosphate <=> D-Xylulose 5-phosphate. Reaction R01529 (104419149, 104420003, 104425987), as in step 13 of module M00165.
Step 5: From the product of step 3: D-Ribulose 5-phosphate <=> D-Ribose 5-phosphate. Reaction R01056 (104432508, 104441239, 104453734), as in step 12 of module M00165.
Step 6: D-Ribose 5-phosphate + D-Xylulose 5-phosphate <=> Sedoheptulose 7-phosphate + D-Glyceraldehyde 3-phosphate. Reaction R01641 (104421781, 104442251, 104442252), as in step 11 of module M00165.
Step 7: Sedoheptulose 7-phosphate + D-Glyceraldehyde 3-phosphate <=> D-Erythrose 4-phosphate + D-Fructose 6-phosphate. Reaction R08575 (104441884, 104453564), as in step 9 of module M00165.
Step 8: D-Erythrose 4-phosphate + D-Xylulose 5-phosphate <=> D-Fructose 6-phosphate + D-Glyceraldehyde 3-phosphate. Reaction R01067 (104421781, 104442251, 104442252), as in step 7 of module M00165.
Step 9: D-Fructose 6-phosphate <=> alpha-D-Glucose 6-phosphate. alpha-D-Glucose 6-phosphate <=> D-Fructose 6-phosphate (R13199, EC 5.3.1.9). Catalysed by glucose-6-phosphate isomerase: 104448748, 104449168.
Step 10: alpha-D-Glucose 6-phosphate <=> beta-D-Glucose 6-phosphate (R02739, EC 5.1.3.15, 5.3.1.9). Catalysed by glucose-6-phosphate 1-epimerase: 104414694, 104419218, 104435942, 104443386, 104450660; glucose-6-phosphate isomerase: 104448748, 104449168.

[C4-dicarboxylic acid cycle, NAD - malic enzyme type (module M00171, complete in this genome)]
Step 1: Phosphoenolpyruvate <=> Oxaloacetate. Orthophosphate + Oxaloacetate <=> H2O + Phosphoenolpyruvate + CO2 (R00345, EC 4.1.1.31). Catalysed by phosphoenolpyruvate carboxylase: 104433317, 104441293, 104448531.
Step 2: Oxaloacetate <=> L-Aspartate. L-Aspartate + 2-Oxoglutarate <=> Oxaloacetate + L-Glutamate (R00355, EC 2.6.1.1). Catalysed by aspartate aminotransferase, cytoplasmic: 104436947, 104436950, 104437758; aspartate aminotransferase, mitochondrial: 104425098, 104441383.
Step 3: L-Aspartate <=> Oxaloacetate. Reaction R00355 (104436947, 104436950, 104437758, 104425098, 104441383), as in step 2 of module M00171.
Step 4: Oxaloacetate <=> (S)-Malate. (S)-Malate + NAD+ <=> Oxaloacetate + NADH + H+ (R00342, EC 1.1.1.37). Catalysed by malate dehydrogenase: 104414491, 104446356; malate dehydrogenase: 104414059, 104414066, 104414069, 104419791, 104425977, 104448518, 104450079, 108954540.
Step 5: (S)-Malate <=> Pyruvate. (S)-Malate + NAD+ <=> Pyruvate + CO2 + NADH + H+ (R00214, EC 1.1.1.39). Catalysed by malate dehydrogenase (decarboxylating): 104442071, 104444509.
Step 6: Pyruvate <=> L-Alanine. L-Alanine + 2-Oxoglutarate <=> Pyruvate + L-Glutamate (R00258, EC 2.6.1.2). Catalysed by alanine transaminase: 104419532.
Step 7: L-Alanine <=> Pyruvate. Reaction R00258 (104419532), as in step 6 of module M00171.
Step 8: Pyruvate <=> Phosphoenolpyruvate. ATP + Pyruvate + Orthophosphate <=> AMP + Phosphoenolpyruvate + Diphosphate (R00206, EC 2.7.9.1). Catalysed by pyruvate, orthophosphate dikinase: 104414937, 104425169.

[C4-dicarboxylic acid cycle, NADP - malic enzyme type (module M00172, complete in this genome)]
Step 1: Phosphoenolpyruvate <=> Oxaloacetate. Reaction R00345 (104433317, 104441293, 104448531), as in step 1 of module M00171.
Step 2: Oxaloacetate <=> (S)-Malate. (S)-Malate + NADP+ <=> Oxaloacetate + NADPH + H+ (R00343, EC 1.1.1.82). Catalysed by malate dehydrogenase (NADP+): 104421754.
Step 3: (S)-Malate <=> Pyruvate + CO2. (S)-Malate + NADP+ <=> Pyruvate + CO2 + NADPH + H+ (R00216, EC 1.1.1.40). Catalysed by malate dehydrogenase (oxaloacetate-decarboxylating)(NADP+): 104423077, 104436264, 104436573, 104438228, 104449917.
Step 4: Pyruvate <=> Phosphoenolpyruvate. Reaction R00206 (104414937, 104425169), as in step 8 of module M00171.

[Assimilatory nitrate reduction, nitrate => ammonia (module M00531, complete in this genome)]
Step 1: Nitrate <=> Nitrite. Nitrite + NAD+ + H2O <=> Nitrate + NADH + H+ (R00794, EC 1.7.1.1, 1.7.1.2). Catalysed by nitrate reductase (NAD(P)H): 104450466. Alternatively: Nitrite + NADP+ + H2O <=> Nitrate + NADPH + H+ (R00796, EC 1.7.1.2, 1.7.1.3). Catalysed by nitrate reductase (NAD(P)H): 104450466.
Step 2: Nitrite <=> Ammonia. Ammonia + 2 H2O + 6 Oxidized ferredoxin <=> Nitrite + 6 Reduced ferredoxin + 6 H+ (R00790, EC 1.7.7.1). Catalysed by ferredoxin-nitrite reductase: 104418735.

[Further reactions]
- Acetyl-CoA <=> Malonyl-CoA. ATP + Acetyl-CoA + HCO3- <=> ADP + Orthophosphate + Malonyl-CoA (R00742, EC 6.4.1.2). Catalysed by acetyl-CoA carboxylase, biotin carboxylase subunit: 104437302; acetyl-CoA carboxylase carboxyl transferase subunit alpha: 104433112, 104433113, 104442083; acetyl-CoA carboxylase biotin carboxyl carrier protein: 104420382, 104422016, 104426877; acetyl-CoA carboxylase / biotin carboxylase 1: 104448070.
- 3-Hydroxypropionyl-CoA <=> Propenoyl-CoA. 3-Hydroxypropionyl-CoA <=> Propenoyl-CoA + H2O (R03045, EC 4.2.1.17). Catalysed by enoyl-CoA hydratase: 104452421.
- Succinate <=> Fumarate. Quinone + Succinate <=> Hydroquinone + Fumarate (R02164, EC 1.3.5.1). Catalysed by succinate dehydrogenase (ubiquinone) flavoprotein subunit: 104419754; succinate dehydrogenase (ubiquinone) iron-sulfur subunit: 104417800; succinate dehydrogenase (ubiquinone) cytochrome b560 subunit: sdh3 (38466599); succinate dehydrogenase (ubiquinone) subunit 4: sdh4 (38466555).
- Fumarate <=> (S)-Malate. (S)-Malate <=> Fumarate + H2O (R01082, EC 4.2.1.2). Catalysed by fumarate hydratase, class II: 104416418, 104456729, 120287787.
- Succinate semialdehyde <=> 4-Hydroxybutanoic acid. 4-Hydroxybutanoic acid + NADP+ <=> Succinate semialdehyde + H+ + NADPH (R09281, EC 1.1.1.-). Catalysed by glyoxylate/succinic semialdehyde reductase: 104425897, 104449978.
- Crotonoyl-CoA <=> (S)-3-Hydroxybutanoyl-CoA. (S)-3-Hydroxybutanoyl-CoA <=> Crotonoyl-CoA + H2O (R03026, EC 4.2.1.17). Catalysed by enoyl-CoA hydratase: 104452421.
- Acetoacetyl-CoA <=> Acetyl-CoA. 2 Acetyl-CoA <=> CoA + Acetoacetyl-CoA (R00238, EC 2.3.1.9). Catalysed by acetyl-CoA C-acetyltransferase: 104428137, 104456583.
- 2-Oxoglutarate <=> Isocitrate. Isocitrate + NADP+ <=> 2-Oxoglutarate + CO2 + NADPH + H+ (R00267, EC 1.1.1.42). Catalysed by isocitrate dehydrogenase: 104422622, 104449757.
- Isocitrate <=> cis-Aconitate. Isocitrate <=> cis-Aconitate + H2O (R01900, EC 4.2.1.3). Catalysed by aconitate hydratase: 104419619, 104422803, 104435440.
- cis-Aconitate <=> Citrate. Citrate <=> cis-Aconitate + H2O (R01325, EC 4.2.1.3). Catalysed by aconitate hydratase: 104419619, 104422803, 104435440.
- Citrate <=> Acetyl-CoA. ATP + Citrate + CoA <=> ADP + Orthophosphate + Acetyl-CoA + Oxaloacetate (R00352, EC 2.3.3.8). Catalysed by ATP citrate (pro-S)-lyase: 104415234, 104418021, 104433522, 104453608.
- Oxaloacetate + Acetyl-CoA <=> Citrate. Citrate + CoA <=> Acetyl-CoA + H2O + Oxaloacetate (R00351, EC 2.3.3.1). Catalysed by citrate synthase: 104441604, 104454687.
- Isocitrate <=> Oxalosuccinate. Isocitrate + NADP+ <=> Oxalosuccinate + NADPH + H+ (R01899, EC 1.1.1.42). Catalysed by isocitrate dehydrogenase: 104422622, 104449757.
- Oxalosuccinate <=> 2-Oxoglutarate. Oxalosuccinate <=> 2-Oxoglutarate + CO2 (R00268, EC 1.1.1.42). Catalysed by isocitrate dehydrogenase: 104422622, 104449757.
- 2-Oxoglutarate <=> L-Glutamate. L-Glutamate + NADP+ + H2O <=> 2-Oxoglutarate + Ammonia + NADPH + H+ (R00248, EC 1.4.1.3, 1.4.1.4). Catalysed by glutamate dehydrogenase (NAD(P)+): 104442875, 104450051; glutamate dehydrogenase (NADP+): 104423039.
- Glycine <=> L-Serine. 5,10-Methylenetetrahydrofolate + Glycine + H2O <=> Tetrahydrofolate + L-Serine (R00945, EC 2.1.2.1). Catalysed by glycine hydroxymethyltransferase: 104414282, 104418352, 104419975, 104430164, 104446031, 104450457, 120288030.
- L-Serine <=> Hydroxypyruvate. L-Serine + Glyoxylate <=> Hydroxypyruvate + Glycine (R00588, EC 2.6.1.45). Catalysed by alanine-glyoxylate transaminase / serine-glyoxylate transaminase / serine-pyruvate transaminase: 104433868.
- Hydroxypyruvate <=> D-Glycerate. D-Glycerate + NAD+ <=> Hydroxypyruvate + NADH + H+ (R01388, EC 1.1.1.29, 1.1.1.81). Catalysed by glycerate dehydrogenase: 104418951; glyoxylate/hydroxypyruvate reductase: 104444305, 104449883.
- 2-Phospho-D-glycerate <=> Phosphoenolpyruvate. 2-Phospho-D-glycerate <=> Phosphoenolpyruvate + H2O (R00658, EC 4.2.1.11). Catalysed by enolase 1/2/3: 104421210, 104422419, 104438537, 104438557.
- 5-Carboxy-2-pentenoyl-CoA <=> (3S)-3-Hydroxyadipyl-CoA. 5-Carboxy-2-pentenoyl-CoA + H2O <=> (3S)-3-Hydroxyadipyl-CoA (R06942, EC 4.2.1.17). Catalysed by enoyl-CoA hydratase: 104452421.
- (3S)-3-Hydroxyadipyl-CoA <=> 3-Oxoadipyl-CoA. (3S)-3-Hydroxyadipyl-CoA + NAD+ <=> 3-Oxoadipyl-CoA + NADH + H+ (R06941, EC 1.1.1.157). Catalysed by 3-hydroxybutyryl-CoA dehydrogenase: 104450121.
- Acetate <=> Acetyl-CoA. ATP + Acetate + CoA <=> AMP + Diphosphate + Acetyl-CoA (R00235, EC 6.2.1.1). Catalysed by acetyl-CoA synthetase: 104453510; acetate/butyrate---CoA ligase: 104440961, 104441592, 104441673.
- Formate + Tetrahydrofolate <=> 10-Formyltetrahydrofolate. Tetrahydrofolate + Formate + ATP <=> ADP + Orthophosphate + 10-Formyltetrahydrofolate (R00943, EC 6.3.4.3). Catalysed by formate--tetrahydrofolate ligase: 104432971.
- 5,10-Methylenetetrahydrofolate <=> 5-Methyltetrahydrofolate. 5-Methyltetrahydrofolate + NAD+ <=> 5,10-Methylenetetrahydrofolate + NADH + H+ (R07168, EC 1.5.1.54). Catalysed by methylenetetrahydrofolate reductase (NADH): 104453604, 104453703.
- (2R)-3-Sulfolactate <=> 3-Sulfopyruvate. (2R)-3-Sulfolactate + NAD+ <=> 3-Sulfopyruvate + NADH + H+ (R07136, EC 1.1.1.37). Catalysed by malate dehydrogenase: 104414491, 104446356; malate dehydrogenase: 104414059, 104414066, 104414069, 104419791, 104425977, 104448518, 104450079, 108954540.
- L-Aspartate <=> 4-Phospho-L-aspartate. ATP + L-Aspartate <=> ADP + 4-Phospho-L-aspartate (R00480, EC 2.7.2.4). Catalysed by aspartate kinase: 104419106; bifunctional aspartokinase / homoserine dehydrogenase 1: 104449803.
- 4-Phospho-L-aspartate <=> L-Aspartate 4-semialdehyde. L-Aspartate 4-semialdehyde + Orthophosphate + NADP+ <=> 4-Phospho-L-aspartate + NADPH + H+ (R02291, EC 1.2.1.11). Catalysed by aspartate-semialdehyde dehydrogenase: 104433627.
- D-Fructose 6-phosphate <=> D-Fructose 1,6-bisphosphate. ATP + D-Fructose 6-phosphate <=> ADP + D-Fructose 1,6-bisphosphate (R00756, EC 2.7.1.11). Catalysed by 6-phosphofructokinase 1: 104418330, 104436270, 104436541, 104437807, 104440310, 104441179, 104449962.
- Oxaloacetate <=> Phosphoenolpyruvate. ATP + Oxaloacetate <=> ADP + Phosphoenolpyruvate + CO2 (R00341, EC 4.1.1.49). Catalysed by phosphoenolpyruvate carboxykinase (ATP): 104418395.
- Sulfate <=> Adenylyl sulfate. ATP + Sulfate <=> Diphosphate + Adenylyl sulfate (R00529, EC 2.7.7.4). Catalysed by 3'-phosphoadenosine 5'-phosphosulfate synthase: 104414749, 104448826.
- Adenylyl sulfate <=> 3'-Phosphoadenylyl sulfate. ATP + Adenylyl sulfate <=> ADP + 3'-Phosphoadenylyl sulfate (R00509, EC 2.7.1.25). Catalysed by adenylylsulfate kinase: 104442900, 104457404; 3'-phosphoadenosine 5'-phosphosulfate synthase: 104414749, 104448826.
- Sulfite <=> Hydrogen sulfide. Hydrogen sulfide + 6 Oxidized ferredoxin + 3 H2O <=> Sulfite + 6 Reduced ferredoxin + 6 H+ (R00859, EC 1.8.7.1). Catalysed by sulfite reductase (ferredoxin): 104433847, 120294343.
- Acetaldehyde <=> Acetate. Acetaldehyde + NAD+ + H2O <=> Acetate + NADH + H+ (R00710, EC 1.2.1.3). Catalysed by aldehyde dehydrogenase (NAD+): 104415232, 104415976, 104418507, 104419280, 104419281, 104419683, 104421521, 104423292, 104426277, 104433549, 104433835, 104433837, 104433839, 104450515, 120290781; aldehyde dehydrogenase family 7 member A1: 104450978.
- Glycolate <=> Glyoxylate. Glycolate + NADP+ <=> Glyoxylate + NADPH + H+ (R00465, EC 1.1.1.79). Catalysed by glyoxylate/hydroxypyruvate reductase: 104444305, 104449883; glyoxylate/succinic semialdehyde reductase: 104425897, 104449978.
- Glycolate <=> Glyoxylate. Glycolate + Oxygen <=> Glyoxylate + Hydrogen peroxide (R00475, EC 1.1.3.15). Catalysed by (S)-2-hydroxy-acid oxidase: 104440783, 104444843, 104448640, 104449405, 104449406.
- Glycolate <=> Glyoxylate. Glycolate + NAD+ <=> Glyoxylate + NADH + H+ (R00717, EC 1.1.1.29). Catalysed by glycerate dehydrogenase: 104418951.
- 3-Hydroxypropanoate <=> 3-Oxopropanoate. 3-Hydroxypropanoate + NAD+ <=> 3-Oxopropanoate + NADH + H+ (R01608, EC 1.1.1.59). Catalysed by 3-hydroxyisobutyrate/3-hydroxypropionate dehydrogenase: 104440683.
- Succinate <=> Succinyl-CoA. ITP + Succinate + CoA <=> IDP + Orthophosphate + Succinyl-CoA (R00727, EC 6.2.1.4). Catalysed by succinyl-CoA synthetase alpha subunit: 104421598, 104456426; succinyl-CoA synthetase beta subunit: 104456088.
- Fumarate + Acetoacetate <=> 4-Fumarylacetoacetate. Acetoacetate + Fumarate <=> 4-Fumarylacetoacetate + H2O (R01364, EC 3.7.1.2). Catalysed by fumarylacetoacetase: 104428575.
- (S)-Malate <=> Glyoxylate. (S)-Malate + CoA <=> Acetyl-CoA + H2O + Glyoxylate (R00472, EC 2.3.3.9). Catalysed by malate synthase: 104426184, 120289513.
- Pyruvate <=> Phosphoenolpyruvate. ATP + Pyruvate <=> ADP + Phosphoenolpyruvate (R00200, EC 2.7.1.40). Catalysed by pyruvate kinase: 104419799, 104421186, 104422268, 104425368, 104425669, 104441998, 104447905, 104454120, 104456339.
- Pyruvate <=> Acetyl-CoA. Pyruvate + CoA + NAD+ <=> Acetyl-CoA + CO2 + NADH + H+ (R00209, EC 1.2.1.104). Catalysed by pyruvate dehydrogenase E1 component subunit alpha: 104433572, 104444120, 104444123; pyruvate dehydrogenase E1 component subunit beta: 104444613, 104449441, 120288022; dihydrolipoyl dehydrogenase: 104415266, 104450230; pyruvate dehydrogenase E2 component (dihydrolipoyllysine-residue acetyltransferase): 104421747, 104449999, 104450780, 104455709, 120292118.
- (S)-3-Hydroxybutanoyl-CoA <=> Acetoacetyl-CoA. (S)-3-Hydroxybutanoyl-CoA + NADP+ <=> Acetoacetyl-CoA + NADPH + H+ (R01976, EC 1.1.1.157). Catalysed by 3-hydroxybutyryl-CoA dehydrogenase: 104450121.
- L-Glutamate <=> L-Glutamine. 2 L-Glutamate + 2 Oxidized ferredoxin <=> L-Glutamine + 2-Oxoglutarate + 2 Reduced ferredoxin + 2 H+ (R00021, EC 1.4.7.1). Catalysed by glutamate synthase (ferredoxin): 104444178.
- L-Glutamate <=> L-Glutamine. 2 L-Glutamate + NAD+ <=> L-Glutamine + 2-Oxoglutarate + NADH + H+ (R00093, EC 1.4.1.14). Catalysed by glutamate synthase (NADH): 104437859.
- L-Glutamate <=> 2-Oxoglutarate. L-Glutamate + NAD+ + H2O <=> 2-Oxoglutarate + Ammonia + NADH + H+ (R00243, EC 1.4.1.3). Catalysed by glutamate dehydrogenase (NAD(P)+): 104442875, 104450051.
- 2-Oxoglutarate <=> Succinyl-CoA. 2-Oxoglutarate + CoA + NAD+ <=> Succinyl-CoA + CO2 + NADH + H+ (R08549, EC 1.2.1.105). Catalysed by 2-oxoglutarate dehydrogenase E1 component: 104453156, 120296019; dihydrolipoyl dehydrogenase: 104415266, 104450230; 2-oxoglutarate dehydrogenase E2 component (dihydrolipoamide succinyltransferase): 104441560.
- L-Glutamate <=> 4-Aminobutanoate. L-Glutamate <=> 4-Aminobutanoate + CO2 (R00261, EC 4.1.1.15). Catalysed by glutamate decarboxylase: 104432993, 104449756, 104456398.
- 4-Aminobutanoate <=> Succinate semialdehyde. 4-Aminobutanoate + Pyruvate <=> Succinate semialdehyde + L-Alanine (R10178, EC 2.6.1.96). Catalysed by 4-aminobutyrate---pyruvate transaminase: 104425166.
- L-Glutamate <=> L-Glutamyl-tRNA(Glu). tRNA(Glu) + L-Glutamate + ATP <=> L-Glutamyl-tRNA(Glu) + Diphosphate + AMP (R05578, EC 6.1.1.17). Catalysed by glutamyl-tRNA synthetase: 104415925, 104456909, 120295728.
- L-Glutamyl-tRNA(Glu) <=> (S)-4-Amino-5-oxopentanoate. L-Glutamyl-tRNA(Glu) + NADPH + H+ <=> (S)-4-Amino-5-oxopentanoate + tRNA(Glu) + NADP+ (R04109, EC 1.2.1.70). Catalysed by glutamyl-tRNA reductase: 104448055, 104449206.
- (S)-4-Amino-5-oxopentanoate <=> 5-Aminolevulinate. 5-Aminolevulinate <=> (S)-4-Amino-5-oxopentanoate (R02272, EC 5.4.3.8). Catalysed by glutamate-1-semialdehyde 2,1-aminomutase: 104424700.
- 5-Aminolevulinate <=> Porphobilinogen. 2 5-Aminolevulinate <=> Porphobilinogen + 2 H2O (R00036, EC 4.2.1.24). Catalysed by porphobilinogen synthase: 104450512.
- Porphobilinogen <=> Hydroxymethylbilane. 4 Porphobilinogen + H2O <=> Hydroxymethylbilane + 4 Ammonia (R00084, EC 2.5.1.61). Catalysed by hydroxymethylbilane synthase: 104435946.
- Hydroxymethylbilane <=> Uroporphyrinogen III. Hydroxymethylbilane <=> Uroporphyrinogen III + H2O (R03165, EC 4.2.1.75). Catalysed by uroporphyrinogen-III synthase: 104451865.
- Uroporphyrinogen III <=> Precorrin 2. 2 S-Adenosyl-L-methionine + Uroporphyrinogen III <=> 2 S-Adenosyl-L-homocysteine + Precorrin 2 (R03194, EC 2.1.1.107). Catalysed by uroporphyrin-III C-methyltransferase: 104416231.
